Path2Models BMID000000141378: Chloroalkane and chloroalkene degradation
Organism: Finegoldia magna (strain ATCC 29328)
3 reactions and 1 gene.
The model assigns no subsystems; reactions are grouped by the KEGG pathway of their KEGG reaction, so a group may be only a fragment of its pathway. Arrows are two-way because the pipeline did not curate directions.

- H2O + trans-3-Chloroallyl aldehyde <-> 2 H(+) + 3-chloroacrylate in the intracellular. R05237 (EC 1.2.1.3), encoded by FMG_1327. KEGG R05237.
- H2O + cis-3-Chloroallyl aldehyde <-> 2 H(+) + cis-3-Chloroacrylic acid in the intracellular. R05238 (EC 1.2.1.3), encoded by FMG_1327. KEGG R05238.
- 2 H(+) + NADH(2-) + chloroacetate <-> chloroacetaldehyde + H2O + NAD(+) in the intracellular. Chloroacetaldehyde:NAD+ oxidoreductase (EC 1.2.1.-, 1.2.1.3), encoded by FMG_1327. KEGG R05286.